Peroxisome - Corynebacterium glutamicum AR1
KEGG pathway cgq04146
Organism: Corynebacterium glutamicum AR1 (Prokaryotes > Bacteria > Actinomycetota > Corynebacterium)
Projected from a reference pathway through KEGG orthologs, so not all of it need apply to this organism.
Only part of this genome's gene assignments is listed here.
Class: Cellular Processes > Transport and catabolism

Genes:
CGLAR1_03770: isocitrate dehydrogenase [K00031; EC 1.1.1.42]
CGLAR1_02415: long-chain fatty acid--CoA ligase [K01897; EC 6.2.1.3]
CGLAR1_10830: long-chain fatty acid--CoA ligase [K01897; EC 6.2.1.3]
CGLAR1_04320: NTP pyrophosphohydrolase [K03426; EC 3.6.1.22]
CGLAR1_01575: catalase [K03781; EC 1.11.1.6]
CGLAR1_14075: superoxide dismutase [K04564; EC 1.15.1.1]
